m1GEM (ssbio/Alveolar-Macrophage): Purine metabolism
Organism: Homo sapiens
88 reactions and 110 genes.

1. ADP phosphohydrolase (MAR03998), EC 3.6.1.5, 3.6.1.6
   ADP + H2O → AMP + H+ + Pi  (cytosol)
   Genes: ENTPD2 or ENTPD1 or ENTPD3 or CANT1 or ENTPD5 or ENTPD4 or ENTPD6
   Evidence: PMID 11278936

2. ATP diphosphate-lyase (cyclizing (MAR04000), EC 4.6.1.1, 4.6.1.2
   ATP → cAMP + PPi  (cytosol)
   Genes: (GUCY1B1 and GUCY1A1) or GUCY2C or ADCY2 or GUCY2F or ADCY7 or GUCY2D or ADCY3 or ADCY10 or GUCY1A2 or ADCY8 or NPR2 or ADCY9 or ADCY1 or NPR1 or ADCY6
   Evidence: PMID 10966920, 15659711

3. adenosine 3',5'-phosphate 5'-nucleotidohydrolase (MAR04014), EC 3.1.4.17
   cAMP + H2O → AMP + H+  (cytosol)
   Genes: PDE4A or PDE8A or PDE6C or PDE4C or COX7A2 or PDE8B or PDE4D or PDE1A or PDE1B or PDE11A or PDE6A or PDE6B or PDE5A or PDE6H or PDE3B or PDE1C or PDE9A or PDE7B or PDE3A or PDE4B or PDE6G or PDE2A
   Evidence: PMID 10441464, 11368177, 14604994, 17324123, 3007144

4. ATP:AMP phosphotransferase (MAR04002), EC 2.7.4.3
   2 ADP ⇌ AMP + ATP  (cytosol)
   Genes: AK2 or AK6 or AK1 or AK5 or AK4
   Evidence: PMID 16798851, 1969292, 211388, 6182143, 6244157

5. ATP:AMP phosphotransferase (MAR04004), EC 2.7.4.3
   2 ADP ⇌ AMP + ATP  (mitochondria)
   Genes: AK2 or AK6 or AK1 or AK5 or AK4
   Evidence: PMID 16798851, 1969292, 211388, 6182143, 6244157

6. adenosine 5'-monophosphate phosphohydrolase (MAR04010), EC 3.1.3.5
   AMP + H2O → adenosine + Pi  (cytosol)
   Genes: ACP3 or NT5C2 or NT5C or NT5E or NT5M
   Evidence: PMID 1550832

7. ATP:adenosine 5'-phosphotransferase (MAR04012), EC 2.7.1.20, 2.7.1.74
   adenosine + ATP → ADP + AMP + H+  (cytosol)
   Genes: ADK or DCK
   Evidence: PMID 132087, 3030413, 6315069

8. Adenosine aminohydrolase (MAR04481), EC 3.5.4.4
   adenosine + H2O → inosine + NH3  (cytosol)
   Genes: ADA2 or ADA
   Evidence: PMID 15016824

9. inosine:phosphate alpha-D-ribosyltransferase (MAR04574), EC 2.4.2.1
   inosine + Pi ⇌ hypoxanthine + ribose-1-phosphate  (cytosol)
   Genes: PNP
   Evidence: PMID 2301, 37803

10. IMP:diphosphate phospho-D-ribosyltransferase (MAR04418), EC 2.4.2.8
   hypoxanthine + PRPP → IMP + PPi  (cytosol)
   Genes: HPRT1
   Evidence: PMID 16861950

11. IMP 1,2-hydrolase (decyclizing) (MAR04038), EC 3.5.4.10
   FAICAR ⇌ H2O + IMP  (cytosol)
   Genes: ATIC
   Evidence: PMID 8567683, 9332377

12. IMP:NAD+ oxidoreductase (MAR04040), EC 1.1.1.205
   H2O + IMP + NAD+ → H+ + NADH + xanthosine-5-phosphate  (cytosol)
   Genes: IMPDH1 or IMPDH2
   Evidence: PMID 4371273

13. Xanthosine-5'-phosphate:L-glutamine amido-ligase (AMP-forming) (MAR04046), EC 6.3.5.2
   ATP + glutamine + H2O + xanthosine-5-phosphate → AMP + glutamate + GMP + 2 H+ + PPi  (cytosol)
   Genes: GMPS
   Evidence: PMID 3436958, 6260205, 8089153

14. ATP:GMP phosphotransferase (MAR04020), EC 2.7.4.8
   ADP + GDP ⇌ ATP + GMP  (cytosol)
   Genes: GUK1
   Evidence: PMID 8663313

15. inosine-5'-phosphate:NADP+ oxidoreductase (aminating) (MAR04419), EC 1.7.1.7
   GMP + H+ + NADPH → IMP + NADP+ + NH3  (cytosol)
   Genes: GMPR2 or GMPR
   Evidence: PMID 12009299, 12669231

16. IMP:L-aspartate ligase (GDP-forming) (MAR04042), EC 6.3.4.4
   aspartate + GTP + IMP → adenylosuccinate + GDP + 2 H+ + Pi  (cytosol)
   Genes: ADSS2
   Evidence: PMID 1592113

17. N6-(1,2-dicarboxyethyl)AMP AMP-lyase (fumarate-forming) (MAR04412), EC 4.3.2.2
   AMP + fumarate ⇌ adenylosuccinate  (cytosol)
   Genes: TNRC6B or ADSL
   Evidence: PMID 1872474

18. inosine 5'-monophosphate phosphohydrolase (MAR04417), EC 3.1.3.5
   H2O + IMP → inosine + Pi  (cytosol)
   Genes: ACP3 or NT5C2 or NT5C or NT5E or NT5M
   Evidence: PMID 11690631, 7999131

19. guanosine 5'-monophosphate phosphohydrolase (MAR04449), EC 3.1.3.5
   GMP + H2O → guanosine + Pi  (cytosol)
   Genes: ACP3 or NT5C2 or NT5C or NT5E or NT5M
   Evidence: PMID 10899995

20. guanosine:phosphate alpha-D-ribosyltransferase (MAR04651), EC 2.4.2.15, 2.4.2.1
   guanosine + Pi ⇌ guanine + ribose-1-phosphate  (cytosol)
   Genes: PNP
   Evidence: PMID 2301, 37803

21. GMP:diphosphate 5-phospho-alpha-D-ribosyltransferase (MAR04452), EC 2.4.2.8
   guanine + PRPP → GMP + PPi  (cytosol)
   Genes: HPRT1
   Evidence: PMID 15178494, 17081813, 7402756

22. Deoxyguanosine:orthophosphate ribosyltransferase (MAR04603), EC 2.4.2.1, 2.4.2.4
   2-deoxy-D-ribose-1-phosphate + guanine ⇌ deoxyguanosine + Pi  (cytosol)
   Genes: PNP
   Evidence: PMID 2301, 37803

23. ATP:deoxyguanosine 5'-phosphotransferase (MAR04600), EC 2.7.1.113
   ATP + deoxyguanosine → ADP + dGMP + H+  (cytosol)
   Genes: DGUOK
   Evidence: PMID 15748706

24. 2'-deoxyguanosine 5'-monophosphate phosphohydrolase (MAR04602), EC 3.1.3.5
   dGMP + H2O → deoxyguanosine + Pi  (cytosol)
   Genes: ACP3 or NT5C2 or NT5C or NT5E or NT5M
   Evidence: PMID 11690631, 17405878, 6284244, 7999131

25. ATP:dGMP phosphotransferase (MAR05353), EC 2.7.4.8
   ADP + dGDP ⇌ ATP + dGMP  (cytosol)
   Genes: GUK1
   Evidence: PMID 164875, 211390, 3024975, 4307347, 5552394

26. xanthosine:orthophosphate ribosyltransferase (MAR04663), EC 2.4.2.1
   Pi + xanthosine ⇌ ribose-1-phosphate + xanthine  (cytosol)
   Genes: PNP
   Evidence: PMID 2301, 37803

27. xanthine:NAD+ oxidoreductase (MAR04646), EC 1.17.1.4
   H2O + NAD+ + xanthine → H+ + NADH + urate  (cytosol)
   Genes: XDH
   Evidence: PMID 11246119, 12632927

28. MAR06602, EC 1.11.1.7
   H2O2 + urate ⇌ alloxan + 2 H+ + urea  (cytosol)
   Genes: PRDX6 or EPX or PXDN or LPO
   Evidence: PMID 10600166

29. MAR06606
   ascorbate + urate radical ⇌ urate + monodehydroascorbate  (cytosol)
   Evidence: PMID 8325534

30. MAR03167, EC 2.5.1.18
   urate → H+ + urate radical  (cytosol)
   Evidence: PMID 8325534

31. Xanthine:oxygen oxidoreductase (MAR04649), EC 1.17.3.2
   H2O + O2 + xanthine → H2O2 + urate  (cytosol)
   Genes: XDH
   Evidence: PMID 16087479, 1643670, 16756494, 18600557, 8343533

32. XMP:pyrophosphate phosphoribosyltransferase (MAR04664), EC 2.4.2.22
   PRPP + xanthine → PPi + xanthosine-5-phosphate  (cytosol)
   Genes: HPRT1

33. Xanthosine-5'-phosphate:ammonia ligase (AMP-forming) (MAR04453), EC 6.3.4.1
   ATP + NH3 + xanthosine-5-phosphate → AMP + GMP + H+ + PPi  (cytosol)
   Genes: GMPS
   Evidence: PMID 6260205, 6698284, 7559506, 7706277, 8089153

34. xanthosine 5'-phosphate phosphohydrolase (MAR04705), EC 3.1.3.5
   H2O + xanthosine-5-phosphate → Pi + xanthosine  (cytosol)
   Genes: ACP3 or NT5C2 or NT5C or NT5E or NT5M
   Evidence: PMID 11690631, 17405878, 6284244, 7999131

35. hypoxanthine:NAD+ oxidoreductase (MAR04519), EC 1.17.1.4
   H2O + hypoxanthine + NAD+ → H+ + NADH + xanthine  (cytosol)
   Genes: XDH
   Evidence: PMID 2713424, 8248161

36. Hypoxanthine:oxygen oxidoreductase (MAR04520), EC 1.17.3.2
   H2O + hypoxanthine + O2 → H2O2 + xanthine  (cytosol)
   Genes: XDH
   Evidence: PMID 11993848, 1643670, 3010873, 8343533

37. Deoxyinosine:orthophosphate ribosyltransferase (MAR04709), EC 2.4.2.1, 2.4.2.4
   2-deoxy-D-ribose-1-phosphate + hypoxanthine ⇌ deoxyinosine + Pi  (cytosol)
   Genes: PNP
   Evidence: PMID 2301, 37803

38. adenosine 5'-monophosphate phosphohydrolase (MAR04081), EC 3.1.3.5
   AMP + H2O → adenosine + Pi  (extracellular)
   Genes: ACP3 or NT5C2 or NT5C or NT5E or NT5M
   Evidence: PMID 1550832

39. Adenosine aminohydrolase (MAR04482), EC 3.5.4.4
   adenosine + H2O → inosine + NH3  (extracellular)
   Genes: ADA2 or ADA
   Evidence: PMID 15016824

40. adenosine 5'-monophosphate phosphohydrolase (MAR04082), EC 3.1.3.5
   AMP + H2O → adenosine + Pi  (mitochondria)
   Genes: ACP3 or NT5C2 or NT5C or NT5E or NT5M
   Evidence: PMID 1550832

41. GTP diphosphate-lyase (cyclizing (MAR04022), EC 4.6.1.1, 4.6.1.2
   GTP → cGMP + PPi  (cytosol)
   Genes: (GUCY1B1 and GUCY1A1) or GUCY2C or ADCY2 or GUCY2F or ADCY7 or GUCY2D or ADCY3 or ADCY10 or GUCY1A2 or ADCY8 or NPR2 or ADCY9 or ADCY1 or NPR1 or ADCY6
   Evidence: PMID 11952099

42. Guanosine 3',5'-cyclic phosphate 5'-nucleotidohydrolase (MAR04048), EC 3.1.4.17, 3.1.4.35
   cGMP + H2O → GMP + H+  (cytosol)
   Genes: PDE4A or PDE8A or PDE6C or PDE4C or COX7A2 or PDE8B or PDE4D or PDE1A or PDE1B or PDE11A or PDE6A or PDE6B or PDE5A or PDE6H or PDE3B or PDE1C or PDE9A or PDE7B or PDE3A or PDE4B or PDE6G or PDE2A
   Evidence: PMID 14604994

43. AMP aminohydrolase (MAR04080), EC 3.5.4.17, 3.5.4.6
   AMP + H2O → IMP + NH3  (cytosol)
   Genes: AMPD2 or AMPD1 or AMPD3
   Evidence: PMID 12482028, 7034783

44. AMP:diphosphate phospho-D-ribosyltransferase (MAR04085), EC 2.4.2.7
   adenine + PRPP → AMP + PPi  (cytosol)
   Genes: APRT
   Evidence: PMID 6778226, 692402

45. AMP:diphosphate phospho-D-ribosyltransferase (MAR04086), EC 2.4.2.7
   adenine + PRPP → AMP + PPi  (extracellular)
   Genes: APRT
   Evidence: PMID 6778226, 692402

46. GDP phosphohydrolase (MAR04134), EC 3.6.1.5, 3.6.1.6, 3.6.1.42
   GDP + H2O → GMP + H+ + Pi  (extracellular)
   Genes: ENTPD2 or ENTPD1 or ENTPD3 or CANT1 or ENTPD5 or ENTPD4 or ENTPD6
   Evidence: PMID 8529670

47. guanosine 5'-monophosphate phosphohydrolase (MAR04450), EC 3.1.3.5
   GMP + H2O → guanosine + Pi  (extracellular)
   Genes: ACP3 or NT5C2 or NT5C or NT5E or NT5M
   Evidence: PMID 10899995

48. ATP:GMP phosphotransferase (MAR04135), EC 2.7.4.8
   ADP + GDP ⇌ ATP + GMP  (mitochondria)
   Genes: GUK1
   Evidence: PMID 8663313

49. ATP:guanosine 5'-phosphotransferase (MAR04451), EC 2.7.1.73
   ADP + GMP + H+ → ATP + guanosine  (mitochondria)

50. GTP diphosphohydrolase (diphosphate-forming) (MAR04168), EC 3.6.1.19, 3.6.1.8
   GTP + H2O → GMP + H+ + PPi  (cytosol)
   Genes: ITPA
   Evidence: PMID 11278832, 4310599

51. GTP:pyruvate 2-O-phosphotransferase (MAR04171), EC 2.7.1.40
   GDP + H+ + PEP → GTP + pyruvate  (cytosol)
   Genes: PKM or PKLR
   Evidence: PMID 1009117, 7154942

52. ITP phosphohydrolase (MAR04290), EC 3.6.1.5
   H2O + ITP → H+ + IDP + Pi  (extracellular)
   Genes: ENTPD1 or ENTPD3
   Evidence: PMID 15652174, 16752921, 17095758

53. 5-phosphoribosylamine:diphosphate phospho-alpha-D-ribosyltransferase (glutamate-amidating) (MAR04406), EC 2.4.2.14
   glutamine + H2O + PRPP → 5-phosphoribosylamine + glutamate + PPi  (cytosol)
   Genes: PPAT
   Evidence: PMID 447621, 8380692

54. 5-Phospho-D-ribosylamine:glycine ligase (ADP-forming) (MAR04799), EC 6.3.4.13
   5-phosphoribosylamine + ATP + glycine → ADP + GAR + H+ + Pi  (cytosol)
   Genes: GART
   Evidence: PMID 8299947

55. ITP:D-glucose 6-phosphotransferase (MAR04486), EC 2.7.1.1
   glucose + ITP → glucose-6-phosphate + H+ + IDP  (cytosol)
   Genes: HKDC1 or HK1 or HK2 or HK3
   Evidence: PMID 16906315, 7061426, 7150652, 8717435

56. ATP:IDP phosphotransferase (MAR04291), EC 2.7.4.6
   ADP + ITP ⇌ ATP + IDP  (cytosol)
   Genes: NME3 or NME4 or NME7 or NME6 or NME1 or NME2
   Evidence: PMID 11768308

57. ITP:D-fructose 6-phosphotransferase (MAR04488), EC 2.7.1.1
   fructose + ITP → fructose-6-phosphate + H+ + IDP  (cytosol)
   Genes: HKDC1 or HK1 or HK2 or HK3
   Evidence: PMID 16906315, 7061426, 7150652, 8717435

58. ITP:D-mannose 6-phosphotransferase (MAR04492), EC 2.7.1.1
   ITP + mannose → H+ + IDP + mannose-6-phosphate  (cytosol)
   Genes: HKDC1 or HK1 or HK2 or HK3
   Evidence: PMID 16906315, 7061426, 7150652, 8717435

59. ITP:D-glucosamine 6-phosphotransferase (MAR04495), EC 2.7.1.1
   glucosamine + ITP → glucosamine-6-phosphate + H+ + IDP  (cytosol)
   Genes: HKDC1 or HK1 or HK2 or HK3
   Evidence: PMID 16906315, 7061426, 7150652, 8717435

60. 2'-deoxycytidine diphosphate:oxidized-thioredoxin 2'-oxidoreductase (MAR04619), EC 1.17.4.1
   CDP + thioredoxin → dCDP + H2O + oxidized thioredoxin  (cytosol)
   Genes: RRM2B and TXN2 and RRM1 and RRM2
   Evidence: PMID 6121703, 8074691

61. Deoxyadenosine:orthophosphate ribosyltransferase (MAR04695), EC 2.4.2.1, 2.4.2.4
   2-deoxy-D-ribose-1-phosphate + adenine ⇌ deoxyadenosine + Pi  (cytosol)
   Genes: PNP
   Evidence: PMID 2301, 37803

62. deoxyadenosine aminohydrolase (MAR04694), EC 3.5.4.4
   deoxyadenosine + H2O → deoxyinosine + NH3  (cytosol)
   Genes: ADA2 or ADA
   Evidence: PMID 12381379, 4625871, 9388

63. 1-(5-phospho-D-ribosyl)-5-amino-4-imidazolecarboxylate carboxy-lyase (MAR04804), EC 4.1.1.21
   5-phosphoribosyl-4-carboxy-5-aminoimidazole + H+ ⇌ AIR + CO2  (cytosol)
   Genes: PAICS
   Evidence: PMID 4772278

64. 5'-Phosphoribosylformylglycinamide:L-glutamine amido-ligase (ADP-forming) (MAR04808), EC 6.3.5.3
   ATP + glutamine + H2O + N-formyl-GAR → 5-phosphoribosylformylglycinamidine + ADP + glutamate + H+ + Pi  (cytosol)
   Genes: PFAS
   Evidence: PMID 6722784

65. 2-(Formamido)-N1-(5-phosphoribosyl)acetamidine cyclo-ligase (ADP-forming) (MAR04802), EC 6.3.3.1
   5-phosphoribosylformylglycinamidine + ATP → ADP + AIR + 2 H+ + Pi  (cytosol)
   Genes: GART
   Evidence: PMID 4084560

66. 1-(5-Phosphoribosyl)-5-amino-4-carboxyimidazole:L-aspartate ligase (ADP-forming) (MAR04810), EC 6.3.2.6
   5-phosphoribosyl-4-carboxy-5-aminoimidazole + aspartate + ATP → ADP + H+ + Pi + SAICAR  (cytosol)
   Genes: PAICS
   Evidence: PMID 17224163

67. 1-(5'-Phosphoribosyl)-5-amino-4-(N-succinocarboxamide)-imidazole AMP-lyase (MAR04812), EC 4.3.2.2
   AICAR + fumarate ⇌ SAICAR  (cytosol)
   Genes: TNRC6B or ADSL
   Evidence: PMID 1872474

68. 10-Formyltetrahydrofolate:5'-phosphoribosyl-5-amino-4-imidazolecarboxamide formyltransferase (MAR04814), EC 2.1.2.3
   10-formyl-THF + AICAR ⇌ FAICAR + THF  (cytosol)
   Genes: ATIC
   Evidence: PMID 11381136

69. GTP:uridine 5'-phosphotransferase (MAR05301), EC 2.7.1.48
   GTP + uridine → GDP + H+ + UMP  (cytosol)
   Genes: UCK2 or UCKL1

70. MAR06603, EC 1.11.1.7
   H2O2 + urate ⇌ alloxan + 2 H+ + urea  (extracellular)
   Genes: PRDX6 or EPX or PXDN or LPO
   Evidence: PMID 10600166

71. ADP-ribose ribophosphohydrolase (MAR07144), EC 3.6.1.13, 3.6.1.53
   ADP-ribose + H2O → AMP + 2 H+ + ribose-5-phosphate  (cytosol)
   Genes: ADPRM or NUDT9

72. Hypoxanthine:oxygen oxidoreductase (MAR08755), EC 1.17.3.2
   FAD + H2O + hypoxanthine → FADH2 + xanthine  (peroxisome)
   Genes: XDH

73. xanthine:NAD+ oxidoreductase (MAR04648), EC 1.17.1.4
   H2O + NAD+ + xanthine → H+ + NADH + urate  (peroxisome)
   Genes: XDH
   Evidence: PMID 11246119, 12632927

74. Xanthine:oxygen oxidoreductase (MAR04650), EC 1.17.3.2
   FAD + H2O + xanthine → FADH2 + urate  (peroxisome)
   Genes: XDH
   Evidence: PMID 16087479, 1643670, 16756494, 18600557, 8343533

75. ATP:GDP phosphotransferase (MAR04016), EC 2.7.4.6
   ADP + GTP ⇌ ATP + GDP  (cytosol)
   Genes: NME3 or NME4 or NME7 or NME6 or NME1 or NME2
   Evidence: PMID 11768308

76. ATP:GDP phosphotransferase (MAR04018), EC 2.7.4.6
   ADP + GTP ⇌ ATP + GDP  (mitochondria)
   Genes: NME3 or NME4 or NME7 or NME6 or NME1 or NME2
   Evidence: PMID 11768308

77. ATP:dADP phosphotransferase (MAR04420), EC 2.7.4.6
   ADP + dATP → ATP + dADP  (mitochondria)
   Genes: NME3 or NME4 or NME7 or NME6 or NME1 or NME2
   Evidence: PMID 11768308

78. ATP:dGDP phosphotransferase (MAR04572), EC 2.7.4.6
   ADP + dGTP → ATP + dGDP  (mitochondria)
   Genes: NME3 or NME4 or NME7 or NME6 or NME1 or NME2
   Evidence: PMID 11768308, 2546816, 2832402

79. dATP:pyruvate 2-O-phosphotransferase (MAR04421), EC 2.7.1.40
   dADP + H+ + PEP → dATP + pyruvate  (cytosol)
   Genes: PKM or PKLR
   Evidence: PMID 1009117, 7154942

80. dATP:D-glucose 6-phosphotransferase (MAR04487), EC 2.7.1.1
   dATP + glucose → dADP + glucose-6-phosphate + H+  (cytosol)
   Genes: HKDC1 or HK1 or HK2 or HK3
   Evidence: PMID 16906315, 7061426, 7150652, 8717435

81. ATP:dAMP phosphotransferase (MAR04480), EC 2.7.4.11, 2.7.4.3
   ADP + dADP ⇌ ATP + dAMP  (cytosol)
   Genes: AK2 or ACADVL or AK6 or ACOX3 or AK1 or ACADM or ACAD8 or AK5 or AK4
   Evidence: PMID 11768308

82. 2'-deoxyadenosine 5'-monophosphate phosphohydrolase (MAR04632), EC 3.1.3.5
   dAMP + H2O → deoxyadenosine + Pi  (cytosol)
   Genes: ACP3 or NT5C2 or NT5C or NT5E or NT5M
   Evidence: PMID 11690631, 17405878, 6284244, 7999131

83. ATP:dADP phosphotransferase (MAR04044), EC 2.7.4.6
   ADP + dATP ⇌ ATP + dADP  (cytosol)
   Genes: NME3 or NME4 or NME7 or NME6 or NME1 or NME2
   Evidence: PMID 11768308

84. dATP:D-fructose 6-phosphotransferase (MAR04489), EC 2.7.1.1
   dATP + fructose → dADP + fructose-6-phosphate + H+  (cytosol)
   Genes: HKDC1 or HK1 or HK2 or HK3
   Evidence: PMID 16906315, 7061426, 7150652, 8717435

85. dATP:D-mannose 6-phosphotransferase (MAR04493), EC 2.7.1.1
   dATP + mannose → dADP + H+ + mannose-6-phosphate  (cytosol)
   Genes: HKDC1 or HK1 or HK2 or HK3
   Evidence: PMID 16906315, 7061426, 7150652, 8717435

86. dATP:D-glucosamine 6-phosphotransferase (MAR04496), EC 2.7.1.1
   dATP + glucosamine → dADP + glucosamine-6-phosphate + H+  (cytosol)
   Genes: HKDC1 or HK1 or HK2 or HK3
   Evidence: PMID 16906315, 7061426, 7150652, 8717435

87. dGTP:pyruvate 2-O-phosphotransferase (MAR04573), EC 2.7.1.40
   dGDP + H+ + PEP → dGTP + pyruvate  (cytosol)
   Genes: PKM or PKLR
   Evidence: PMID 1009117, 7154942

88. ATP:dGDP phosphotransferase (MAR04570), EC 2.7.4.6
   ADP + dGTP ⇌ ATP + dGDP  (cytosol)
   Genes: NME3 or NME4 or NME7 or NME6 or NME1 or NME2
   Evidence: PMID 11768308, 2546816, 2832402

Genes: ENTPD2, ENTPD1, ENTPD3, CANT1, ENTPD5, ENTPD4, ENTPD6, GUCY1B1, GUCY1A1, GUCY2C, ADCY2, GUCY2F, ADCY7, GUCY2D, ADCY3, ADCY10, GUCY1A2, ADCY8, NPR2, ADCY9, ADCY1, NPR1, ADCY6, AK2, AK6, AK1, AK5, AK4, ACP3, NT5C2, NT5C, NT5E, NT5M, ADK, DCK, PDE4A, PDE8A, PDE6C, PDE4C, COX7A2, PDE8B, PDE4D, PDE1A, PDE1B, PDE11A, PDE6A, PDE6B, PDE5A, PDE6H, PDE3B, PDE1C, PDE9A, PDE7B, PDE3A, PDE4B, PDE6G, PDE2A, GUK1, ATIC, IMPDH1, IMPDH2, ADSS2, GMPS, AMPD2, AMPD1, AMPD3, APRT, ITPA, PKM, PKLR, PPAT, TNRC6B, ADSL, HPRT1, GMPR2, GMPR, ACADVL, ACOX3, ACADM, ACAD8, ADA2, ADA, HKDC1, HK1, HK2, HK3, XDH, PNP, DGUOK, RRM2B, TXN2, RRM1, RRM2, GART, PAICS, PFAS, UCK2, UCKL1, PRDX6, EPX, PXDN, LPO, ADPRM, NUDT9, NME3, NME4, NME7, NME6, NME1, NME2